Reactions with no subsystem in an organism or community that the file does not name
Subsystem of SRR9274669.asm1 (Gibbons-Lab/2021_microbiome_course_data), a genome-scale metabolic model of an organism or community that the file does not name. It holds 44 reactions and 33 genes.

1. Aryl alcohol dehydrogenase (AALDH)
   Nicotinamide adenine dinucleotide - reduced + Phenylacetaldehyde <-> Nicotinamide adenine dinucleotide + Phenylethyl alcohol  (cytosol)
   Genes: k141_121_50

2. Phosphoadenylyl selenate reductase  thioredoxin (ADSELR)
   3'-Phosphoadenylylselenate + Reduced thioredoxin -> 2 H+ + Adenosine 3',5'-bisphosphate + Selenite + Oxidized thioredoxin  (cytosol)
   Genes: k141_262_75 or k141_71_14

3. Phosphomethylpyrimidine synthase (AHMMPS2)
   5-amino-1-(5-phospho-D-ribosyl)imidazole + S-Adenosyl-L-methionine -> 4-Amino-2-methyl-5-phosphomethylpyrimidine + Carbon monoxide + 5'-Deoxyadenosine + Formate + H+ + L-Methionine  (cytosol)
   Genes: k141_190_63

4. 4-amino-5-hydroxymethyl-2-methylpyrimidine 5-phosphotransferase (ATP) (AHMMPDPT)
   4-Amino-2-methyl-5-phosphomethylpyrimidine + ATP -> 2-Methyl-4-amino-5-hydroxymethylpyrimidine diphosphate + ADP + H+  (cytosol)

5. Biomass reaction (Growth)
   0.000223 10-Formyltetrahydrofolate + 0.513689 L-Alanine + 0.000223 S-Adenosyl-L-methionine + 0.295792 L-Arginine + 0.241055 L-Asparagine + 0.241055 L-Aspartate + 54.1248 ATP + 0.005205 Calcium + 0.005205 Chloride + 0.000576 Coenzyme A + 0.0001 Co2+ + 0.133508 CTP + 0.000709 Copper + 0.09158 L-Cysteine + 0.026166 DATP + 0.027017 DCTP + 0.027017 DGTP + 0.026166 DTTP + 0.000223 Flavin adenine dinucleotide oxidized + 0.006715 Fe2+ + 0.007808 Iron (Fe3+) + 0.26316 L-Glutamine + 0.26316 L-Glutamate + 0.612638 Glycine + 0.215096 GTP + 48.6015 H2O + 0.094738 L-Histidine + 0.290529 L-Isoleucine + 0.195193 Potassium + 0.450531 L-Leucine + 0.343161 L-Lysine + 0.153686 L-Methionine + 0.008675 Magnesium + 0.000223 5,10-Methylenetetrahydrofolate + 0.000691 Manganese + 0.0001 Menaquinol 8 + 0.001831 Nicotinamide adenine dinucleotide + 0.000447 Nicotinamide adenine dinucleotide phosphate + 0.185265 L-Phenylalanine + 0.221055 L-Proline + 0.000223 Pyridoxal 5'-phosphate + 0.000223 Riboflavin C17H20N4O6 + 0.215792 L-Serine + 0.004338 Sulfate + 0.000223 5,6,7,8-Tetrahydrofolate + 0.000223 Thiamine diphosphate + 0.253687 L-Threonine + 0.056843 L-Tryptophan + 0.137896 L-Tyrosine + 0.1 Undecaprenyl-diphospho-N-acetylmuramoyl-(N-acetylglucosamine)-L-ala-D-glu-meso-2,6-diaminopimeloyl-D-ala-D-ala + 0.144104 UTP + 0.423162 L-Valine + 0.000341 Zinc -> 53.95 ADP + 53.95 H+ + 53.9457 Phosphate + 0.773903 Diphosphate  (cytosol)

6. Alcohol dehydrogenase  forward rxn  ethanol   acetaldehyde (ALCDpp)
   Ethanol + Pyrroloquinoline-quinone -> Acetaldehyde + Reduced pyrroloquinoline-quinone  (periplasm)

7. Anthranilate synthase (NH3) (ANSN)
   Chorismate + Ammonia -> Anthranilate + H2O + Pyruvate  (cytosol)
   Genes: k141_28_37 and k141_28_38

8. Pyruvate acetaldehydetransferase (decarboxylating) (ACLSa_1)
   2 H+ + Pyruvate + Thiamine diphosphate -> 2-(alpha-Hydroxyethyl)thiamine diphosphate + CO2  (cytosol)
   Genes: k141_186_13 and k141_249_35

9. 2-aceto-2-hydroxybutanoate synthase (ACHBS2)
   2-(alpha-Hydroxyethyl)thiamine diphosphate + 2-Oxobutanoate -> (S)-2-Aceto-2-hydroxybutanoate + H+ + Thiamine diphosphate  (cytosol)
   Genes: k141_186_13 and k141_249_35

10. PDC
   2-(alpha-Hydroxyethyl)thiamine diphosphate <-> Acetaldehyde + Thiamine diphosphate  (cytosol)

11. Acetolactate synthase (ACLSb_1)
   2-(alpha-Hydroxyethyl)thiamine diphosphate + Pyruvate -> (S)-2-Acetolactate + H+ + Thiamine diphosphate  (cytosol)
   Genes: k141_186_13 and k141_249_35

12. L-alanine dehydrogenase (ALAD_L2)
   2 H+ + Nicotinamide adenine dinucleotide - reduced + Ammonia + Pyruvate -> L-Alanine + H2O + Nicotinamide adenine dinucleotide  (cytosol)
   Genes: k141_179_42

13. L-aspartate oxidase (deaminating; oxaloacetate) (ASPO5_2)
   L-Aspartate + H2O + O2 -> Hydrogen peroxide + H+ + Ammonia + Oxaloacetate  (cytosol)
   Genes: k141_209_20

14. CTP synthase (NH3) (CTPS1_2)
   ATP + Ammonia + UTP -> ADP + CTP + H+ + Phosphate  (cytosol)
   Genes: k141_191_47

15. FGFT
   N2-Formyl-N1-(5-phospho-D-ribosyl)glycinamide + 2 H+ + 5,6,7,8-Tetrahydrofolate -> N1-(5-Phospho-D-ribosyl)glycinamide + H2O + 5,10-Methenyltetrahydrofolate  (cytosol)
   Genes: k141_193_27 or k141_201_14

16. Flavodoxin reductase (NADPH) (FLDR), EC 1.19.1.1
   Flavodoxin (oxidized) - obsolete + H+ + Nicotinamide adenine dinucleotide phosphate - reduced -> Flavodoxin (reduced) - obsolete + Nicotinamide adenine dinucleotide phosphate  (cytosol)
   Genes: k141_257_1 or k141_28_52
   KEGG R11485; MetaNetX MNXR99598

17. Aldose 1 epimerase (GALM)
   D-Galactose <-> Alpha D galactose  (cytosol)
   Genes: k141_81_45

18. Galactokinase (GALK2)
   Alpha D galactose + ATP -> ADP + Alpha-D-Galactose 1-phosphate + H+  (cytosol)
   Genes: k141_81_47

19. Glutamine synthetase (GLNS_1)
   ATP + L-Glutamate + Ammonia -> ADP + L-Glutamine + Phosphate  (cytosol)
   Genes: k141_28_27 or k141_63_129

20. Glutamyl tRNA synthetase (GLUTRS_2)
   ATP + L-Glutamate + TRNA (Glu) -> AMP + L-Glutamyl-tRNA(Glu) + Diphosphate  (cytosol)
   Genes: k141_265_7

21. Histidinol dehydrogenase (HISTDa_1)
   L-Histidinol + Nicotinamide adenine dinucleotide -> 2 H+ + L-Histidinal + Nicotinamide adenine dinucleotide - reduced  (cytosol)
   Genes: k141_154_5

22. Histidinal dehydrogenase (HISTDb_1)
   H2O + L-Histidinal + Nicotinamide adenine dinucleotide -> H+ + L-Histidine + Nicotinamide adenine dinucleotide - reduced  (cytosol)
   Genes: k141_154_5

23. 2C-methyl-D-erythritol 2,4 cyclodiphosphate dehydratase (FRDX) (MECDPDH3_syn)
   2-C-methyl-D-erythritol 2,4-cyclodiphosphate + 2 Reduced ferredoxin + H+ -> 2 Oxidized ferredoxin + 1-hydroxy-2-methyl-2-(E)-butenyl 4-diphosphate + H2O  (cytosol)
   Genes: k141_230_19

24. NADH peroxidase (NADHPO), EC 1.11.1.1
   Hydrogen peroxide + H+ + Nicotinamide adenine dinucleotide - reduced -> 2 H2O + Nicotinamide adenine dinucleotide  (cytosol)
   Genes: k141_37_16 or (k141_192_28 and k141_192_29)
   Rhea 18509, 18510; KEGG R00090; MetaNetX MNXR101879

25. NADH oxidase (NOX), EC 1.6.3.1, 1.6.3.3
   H+ + Nicotinamide adenine dinucleotide - reduced + O2 -> Hydrogen peroxide + Nicotinamide adenine dinucleotide  (cytosol)
   Genes: k141_37_16
   Rhea 11264, 11265; KEGG R07171; MetaNetX MNXR102010

26. Naphthoate synthase a (NPHSa)
   H+ + O-Succinylbenzoyl-CoA -> 1,4-Dihydroxy-2-naphthoyl-CoA + H2O  (cytosol)
   Genes: k141_64_30

27. Naphthoate synthase b (NPHSb)
   1,4-Dihydroxy-2-naphthoyl-CoA + H2O -> Coenzyme A + 1,4-Dihydroxy-2-naphthoate + H+  (cytosol)

28. Pyrodoxine-5-phosphate synthase a (PDX5PSa)
   Nicotinamide adenine dinucleotide + O-Phospho-4-hydroxy-L-threonine -> 2-Amino-3-oxo-4-phosphonooxybutyrate + H+ + Nicotinamide adenine dinucleotide - reduced  (cytosol)
   Genes: k141_234_27

29. Pyrodoxine-5-phosphate synthase b (PDX5PSb)
   2-Amino-3-oxo-4-phosphonooxybutyrate + H+ -> 3-Amino-2-oxopropyl phosphate + CO2  (cytosol)

30. Pyrodoxine-5-phosphate synthase c (PDX5PSc)
   3-Amino-2-oxopropyl phosphate + 1-deoxy-D-xylulose 5-phosphate <-> 2 H2O + H+ + Pyridoxine 5'-phosphate + Phosphate  (cytosol)
   Genes: k141_101_62

31. Prenyl transferase (PREN)
   Farnesyl diphosphate + 4 Isopentenyl diphosphate -> All-trans-Heptaprenyl diphosphate + 4 Diphosphate  (cytosol)
   Genes: k141_36_18

32. Tryptophan synthase (TRPS3_1)
   C'-(3-Indolyl)-glycerol 3-phosphate -> Glyceraldehyde 3-phosphate + Indole  (cytosol)
   Genes: k141_28_36 and k141_28_42

33. Tryptophan synthase (TRPS2_1)
   Indole + L-Serine <-> H2O + L-Tryptophan  (cytosol)
   Genes: k141_28_36 and k141_28_42

34. Aromatic amino acid aminotransferase phenylalanine (araphe3)
   Indolepyruvate + L-Phenylalanine <-> Phenylpyruvate + L-Tryptophan  (cytosol)
   Genes: k141_55_27

35. Aromatic amino acid aminotransferase phenylalanine (araphe1)
   4-Methyl-2-oxopentanoate + L-Phenylalanine <-> L-Leucine + Phenylpyruvate  (cytosol)
   Genes: k141_55_27

36. Aromatic amino acid aminotransferase tryptophan (aratry1)
   4-Methyl-2-oxopentanoate + L-Tryptophan <-> Indolepyruvate + L-Leucine  (cytosol)
   Genes: k141_55_27

37. Aromatic amino acid aminotransferase tryptophan (aratry2)
   (S)-3-Methyl-2-oxopentanoate + L-Tryptophan <-> L-Isoleucine + Indolepyruvate  (cytosol)
   Genes: k141_55_27

38. Aromatic amino acid aminotransferase phenylalanine (araphe2)
   (S)-3-Methyl-2-oxopentanoate + L-Phenylalanine <-> L-Isoleucine + Phenylpyruvate  (cytosol)
   Genes: k141_55_27

39. Aromatic amino acid aminotransferase tyrosine (aratyr2)
   (S)-3-Methyl-2-oxopentanoate + L-Tyrosine <-> 3-(4-Hydroxyphenyl)pyruvate + L-Isoleucine  (cytosol)
   Genes: k141_55_27

40. Aromatic amino acid aminotransferase tyrosine (aratyr1)
   4-Methyl-2-oxopentanoate + L-Tyrosine <-> 3-(4-Hydroxyphenyl)pyruvate + L-Leucine  (cytosol)
   Genes: k141_55_27

41. Aromatic amino acid aminotransferase tyrosine (aratyr3)
   Phenylpyruvate + L-Tyrosine <-> 3-(4-Hydroxyphenyl)pyruvate + L-Phenylalanine  (cytosol)
   Genes: k141_55_27

42. Aromatic amino acid aminotransferase tyrosine (aratyr4)
   Indolepyruvate + L-Tyrosine <-> 3-(4-Hydroxyphenyl)pyruvate + L-Tryptophan  (cytosol)
   Genes: k141_55_27

43. Glycine oxidoreductase (NADH) (GOR1)
   Glyoxylate + 2 H+ + Nicotinamide adenine dinucleotide - reduced + Ammonia -> Glycine + H2O + Nicotinamide adenine dinucleotide  (cytosol)
   Genes: k141_179_42

44. Glycine oxidase (GOX)
   Glycine + H2O + O2 -> Glyoxylate + Hydrogen peroxide + H+ + Ammonia  (cytosol)
   Genes: k141_190_62

Genes: k141_121_50, k141_186_13, k141_249_35, k141_262_75, k141_71_14, k141_190_63, k141_179_42, k141_28_37, k141_28_38, k141_209_20, k141_191_47, k141_193_27, k141_201_14, k141_257_1, k141_28_52, k141_81_47, k141_81_45, k141_28_27, k141_63_129, k141_265_7, k141_190_62, k141_154_5, k141_230_19, k141_37_16, k141_192_28, k141_192_29, k141_64_30, k141_234_27, k141_101_62, k141_36_18, k141_28_36, k141_28_42, k141_55_27